Shewanella_baltica_A7_bc53__testmultiplegenomes_RAST_fbamodel_SEED_model (TheMEMOLab/SalmonMicrobialGenomeAtlas_SMGA): Valine, leucine and isoleucine degradation
Organism: Shewanella baltica
19 reactions and 17 genes.
The model file names no subsystems; reactions are grouped by the subsystem or pathway that their identifiers have in BiGG, VMH, KEGG or MetaCyc, so a group may be only a fragment of its pathway.

1. (2S,3S)-3-hydroxy-2-methylbutanoyl-CoA:NAD+ oxidoreductase, EC 1.1.1.178, 1.1.1.35
   NAD + 2-methyl-3-hydroxy-butyryl-CoA ⇌ NADH + H+ + 2-Methylacetoacetyl-CoA  (cytosol_0)
   Genes: Shewanella_baltica_A7_bc53__testmultiplegenomes.RAST.CDS.23 or Shewanella_baltica_A7_bc53__testmultiplegenomes.RAST.CDS.1764

2. acetyl CoA propanoyl CoA 2 C acetyltransferase, EC 2.3.1.16, 2.3.1.9
   Acetyl-CoA + Propionyl-CoA ⇌ CoA + 2-Methylacetoacetyl-CoA  (cytosol_0)
   Genes: Shewanella_baltica_A7_bc53__testmultiplegenomes.RAST.CDS.22 or Shewanella_baltica_A7_bc53__testmultiplegenomes.RAST.CDS.1763

3. 2 methylpropanoyl CoA enzyme N6 dihydrolipoyllysine S 2 methylpropanoyltransferase, EC 2.3.1.168
   Dihydrolipoamide + Isobutyryl-CoA ⇌ CoA + S-(2-Methylpropionyl)-dihydrolipoamide  (cytosol_0)
   Genes: Shewanella_baltica_A7_bc53__testmultiplegenomes.RAST.CDS.2601

4. rxn07431, EC 1.2.4.4
   Lipoamide + 2-Methyl-1-hydroxypropyl-TPP ⇌ TPP + S-(2-Methylpropionyl)-dihydrolipoamide  (cytosol_0)
   Genes: Shewanella_baltica_A7_bc53__testmultiplegenomes.RAST.CDS.2603 and Shewanella_baltica_A7_bc53__testmultiplegenomes.RAST.CDS.2602

5. rxn07434, EC 1.2.4.4
   TPP + H+ + 3MOP → CO2 + 2-Methyl-1-hydroxybutyl-TPP  (cytosol_0)
   Genes: Shewanella_baltica_A7_bc53__testmultiplegenomes.RAST.CDS.2603 and Shewanella_baltica_A7_bc53__testmultiplegenomes.RAST.CDS.2602

6. rxn07430, EC 1.2.4.4
   TPP + H+ + 3-Methyl-2-oxobutanoate → CO2 + 2-Methyl-1-hydroxypropyl-TPP  (cytosol_0)
   Genes: Shewanella_baltica_A7_bc53__testmultiplegenomes.RAST.CDS.2602 and Shewanella_baltica_A7_bc53__testmultiplegenomes.RAST.CDS.2603

7. rxn07432, EC 1.2.4.4
   TPP + H+ + 4MOP → CO2 + 3-Methyl-1-hydroxybutyl-TPP  (cytosol_0)
   Genes: Shewanella_baltica_A7_bc53__testmultiplegenomes.RAST.CDS.2603 and Shewanella_baltica_A7_bc53__testmultiplegenomes.RAST.CDS.2602

8. S 3 Hydroxy 3 methylglutaryl CoA hydro lyase trans 3 methylglutaconyl CoA forming, EC 4.2.1.18
   HMG-CoA ⇌ H2O + 3-Methylglutaconyl-CoA  (cytosol_0)
   Genes: Shewanella_baltica_A7_bc53__testmultiplegenomes.RAST.CDS.1686

9. L-Isoleucine:2-oxoglutarate aminotransferase, EC 2.6.1.42
   2-Oxoglutarate + L-Isoleucine ⇌ L-Glutamate + 3MOP  (cytosol_0)
   Genes: Shewanella_baltica_A7_bc53__testmultiplegenomes.RAST.CDS.4505

10. L-Valine:2-oxoglutarate aminotransferase, EC 2.6.1.42, 2.6.1.6
   2-Oxoglutarate + L-Valine ⇌ L-Glutamate + 3-Methyl-2-oxobutanoate  (cytosol_0)
   Genes: Shewanella_baltica_A7_bc53__testmultiplegenomes.RAST.CDS.4505

11. L-Leucine:2-oxoglutarate aminotransferase, EC 2.6.1.42, 2.6.1.6, 2.6.1.67
   2-Oxoglutarate + L-Leucine ⇌ L-Glutamate + 4MOP  (cytosol_0)
   Genes: Shewanella_baltica_A7_bc53__testmultiplegenomes.RAST.CDS.4505

12. L-leucine:NAD+ oxidoreductase(deaminating), EC 1.4.1.9
   H2O + NAD + L-Leucine ⇌ NADH + NH3 + H+ + 4MOP  (cytosol_0)
   Genes: Shewanella_baltica_A7_bc53__testmultiplegenomes.RAST.CDS.2115

13. L-Valine:NAD+ oxidoreductase(deaminating), EC 1.4.1.-, 1.4.1.23, 1.4.1.9
   H2O + NAD + L-Valine ⇌ NADH + NH3 + H+ + 3-Methyl-2-oxobutanoate  (cytosol_0)
   Genes: Shewanella_baltica_A7_bc53__testmultiplegenomes.RAST.CDS.2115

14. (S)-3-Hydroxyisobutyryl-CoA hydro-lyase, EC 4.2.1.17
   H2O + Methacrylyl-CoA ⇌ (S)-3-Hydroxyisobutyryl-CoA  (cytosol_0)
   Genes: Shewanella_baltica_A7_bc53__testmultiplegenomes.RAST.CDS.609 or Shewanella_baltica_A7_bc53__testmultiplegenomes.RAST.CDS.1764 or Shewanella_baltica_A7_bc53__testmultiplegenomes.RAST.CDS.23 or Shewanella_baltica_A7_bc53__testmultiplegenomes.RAST.CDS.4044

15. (S)-3-Hydroxyisobutyryl-CoA hydrolase, EC 3.1.2.4
   H2O + (S)-3-Hydroxyisobutyryl-CoA → CoA + H+ + 3-Hydroxyisobutyrate  (cytosol_0)
   Genes: Shewanella_baltica_A7_bc53__testmultiplegenomes.RAST.CDS.3215

16. (2S,3S)-3-Hydroxy-2-methylbutanoyl-CoA hydro-liase, EC 4.2.1.17
   2-methyl-3-hydroxy-butyryl-CoA ⇌ H2O + Tiglyl-CoA  (cytosol_0)
   Genes: Shewanella_baltica_A7_bc53__testmultiplegenomes.RAST.CDS.23 or Shewanella_baltica_A7_bc53__testmultiplegenomes.RAST.CDS.4044 or Shewanella_baltica_A7_bc53__testmultiplegenomes.RAST.CDS.1764 or Shewanella_baltica_A7_bc53__testmultiplegenomes.RAST.CDS.609

17. 3-Methylbutanoyl-CoA:(acceptor) 2,3-oxidoreductase, EC 1.3.8.4, 1.3.99.10, 1.3.99.3
   FADH2 + Dimethylacryloyl-CoA → FAD + H+ + Isovaleryl-CoA  (cytosol_0)
   Genes: Shewanella_baltica_A7_bc53__testmultiplegenomes.RAST.CDS.1688

18. L-Alanine:3-oxopropanoate aminotransferase, EC 2.6.1.18
   L-Alanine + 3-Oxo-2-methylpropanoate ⇌ Pyruvate + L-3-Amino-isobutyrate  (cytosol_0)
   Genes: Shewanella_baltica_A7_bc53__testmultiplegenomes.RAST.CDS.3623

19. 3-Methylcrotonoyl-CoA:carbon-dioxide ligase (ADP-forming), EC 6.4.1.4
   ATP + H2CO3 + Dimethylacryloyl-CoA → ADP + Phosphate + H+ + 3-Methylglutaconyl-CoA  (cytosol_0)
   Genes: Shewanella_baltica_A7_bc53__testmultiplegenomes.RAST.CDS.1685 or Shewanella_baltica_A7_bc53__testmultiplegenomes.RAST.CDS.1687

Genes: Shewanella_baltica_A7_bc53__testmultiplegenomes.RAST.CDS.2603, Shewanella_baltica_A7_bc53__testmultiplegenomes.RAST.CDS.2602, Shewanella_baltica_A7_bc53__testmultiplegenomes.RAST.CDS.3215, Shewanella_baltica_A7_bc53__testmultiplegenomes.RAST.CDS.23, Shewanella_baltica_A7_bc53__testmultiplegenomes.RAST.CDS.1764, Shewanella_baltica_A7_bc53__testmultiplegenomes.RAST.CDS.2601, Shewanella_baltica_A7_bc53__testmultiplegenomes.RAST.CDS.1686, Shewanella_baltica_A7_bc53__testmultiplegenomes.RAST.CDS.4505, Shewanella_baltica_A7_bc53__testmultiplegenomes.RAST.CDS.2115, Shewanella_baltica_A7_bc53__testmultiplegenomes.RAST.CDS.609, Shewanella_baltica_A7_bc53__testmultiplegenomes.RAST.CDS.4044, Shewanella_baltica_A7_bc53__testmultiplegenomes.RAST.CDS.1688, Shewanella_baltica_A7_bc53__testmultiplegenomes.RAST.CDS.3623, Shewanella_baltica_A7_bc53__testmultiplegenomes.RAST.CDS.1685, Shewanella_baltica_A7_bc53__testmultiplegenomes.RAST.CDS.1687, Shewanella_baltica_A7_bc53__testmultiplegenomes.RAST.CDS.22, Shewanella_baltica_A7_bc53__testmultiplegenomes.RAST.CDS.1763